One subsystem of Path2Models BMID000000141632, a genome-scale metabolic model of Vibrio fischeri (strain ATCC 700601 / ES114): 4 reactions and 2 genes.
The model assigns no subsystems; reactions are grouped by the KEGG pathway of their KEGG reaction, so a group may be only a fragment of its pathway. Arrows are two-way because the pipeline did not curate directions.

- 2 5'-deoxyadenosine + 2 L-methionine zwitterion + a [lipoyl-carrier protein] N6-lipoyl-L-lysine <-> 2 S-adenosyl-L-methionine + Protein N6-(octanoyl)lysine + 2 a sulfur acceptor in the intracellular. protein N6-(octanoyl)lysine:sulfur sulfurtransferase (EC 2.8.1.8), encoded by lipA [VF_0742]. KEGG R07767.
- apoprotein + octanoyl-[acyl-carrier protein] <-> Protein N6-(octanoyl)lysine + holo-[acyl-carrier protein] in the intracellular. octanoyl-[acp]:protein N6-octanoyltransferase (EC 2.3.1.181), encoded by lipB [VF_0743]. KEGG R07766.
- holo-[acyl-carrier protein] + a [lipoyl-carrier protein] N6-lipoyl-L-lysine <-> Lipoyl-[acp] + apoprotein in the intracellular. lipoyl-[acp]:protein N6-lipoyltransferase (EC 2.3.1.181), encoded by lipB [VF_0743]. KEGG R07769.
- 2 5'-deoxyadenosine + 2 L-methionine zwitterion + Lipoyl-[acp] <-> 2 S-adenosyl-L-methionine + 2 a sulfur acceptor + octanoyl-[acyl-carrier protein] in the intracellular. octanoyl-[acp]:sulfur sulfurtransferase (EC 2.8.1.8), encoded by lipA [VF_0742]. KEGG R07768.

Subsystem: Lipoic acid metabolism